A KEGG organism pathway
Organism: Leuconostoc gasicomitatum (Prokaryotes > Bacteria > Bacilli > Leuconostoc)
Projected from a reference pathway through KEGG orthologs, so not all of it need apply to this organism.

Reaction sequence 1
Step 1: Acetyl-[acyl-carrier protein] + Malonyl-[acyl-carrier protein] => Acetoacetyl-[acp]. Acetyl-[acyl-carrier protein] + Malonyl-[acyl-carrier protein] <=> Acetoacetyl-[acp] + CO2 + Acyl-carrier protein (R04355, EC 2.3.1.179). Catalysed by 3-oxoacyl-[acyl-carrier-protein] synthase II: fabF (LEGAS_1512).
Step 2: Acetoacetyl-[acp] => (3R)-3-Hydroxybutanoyl-[acyl-carrier protein]. (3R)-3-Hydroxybutanoyl-[acyl-carrier protein] + NADP+ <=> Acetoacetyl-[acp] + NADPH + H+ (R04533, EC 1.1.1.100). Catalysed by 3-oxoacyl-[acyl-carrier protein] reductase: fabG2 (LEGAS_0462), LEGAS_1019, fabG1 (LEGAS_1513), LEGAS_1783.
Step 3: (3R)-3-Hydroxybutanoyl-[acyl-carrier protein] => But-2-enoyl-[acyl-carrier protein]. (3R)-3-Hydroxybutanoyl-[acyl-carrier protein] <=> But-2-enoyl-[acyl-carrier protein] + H2O (R04428, EC 4.2.1.59). Catalysed by 3-hydroxyacyl-[acyl-carrier-protein] dehydratase: fabZ2 (LEGAS_1510), fabZ1 (LEGAS_1519).
Step 4: But-2-enoyl-[acyl-carrier protein] => Butyryl-[acp]. Butyryl-[acp] + NAD+ <=> But-2-enoyl-[acyl-carrier protein] + NADH + H+ (R04429, EC 1.3.1.9). Catalysed by enoyl-[acyl-carrier protein] reductase II: fabK_FabI (LEGAS_1515).
Step 5: Butyryl-[acp] + Malonyl-[acyl-carrier protein] => 3-Oxohexanoyl-[acp]. Butyryl-[acp] + Malonyl-[acyl-carrier protein] <=> 3-Oxohexanoyl-[acp] + CO2 + Acyl-carrier protein (R04952, EC 2.3.1.179). Catalysed by 3-oxoacyl-[acyl-carrier-protein] synthase II: fabF.
Step 6: 3-Oxohexanoyl-[acp] => (3R)-3-Hydroxyhexanoyl-[acyl-carrier protein]. (3R)-3-Hydroxyhexanoyl-[acyl-carrier protein] + NADP+ <=> 3-Oxohexanoyl-[acp] + NADPH + H+ (R04953, EC 1.1.1.100). Catalysed by 3-oxoacyl-[acyl-carrier protein] reductase: fabG2, LEGAS_1019, fabG1, LEGAS_1783.
Step 7: (3R)-3-Hydroxyhexanoyl-[acyl-carrier protein] => trans-Hex-2-enoyl-[acp]. (3R)-3-Hydroxyhexanoyl-[acyl-carrier protein] <=> trans-Hex-2-enoyl-[acp] + H2O (R04954, EC 4.2.1.59). Catalysed by 3-hydroxyacyl-[acyl-carrier-protein] dehydratase: fabZ2, fabZ1.
Step 8: trans-Hex-2-enoyl-[acp] => Hexanoyl-[acp]. Hexanoyl-[acp] + NAD+ <=> trans-Hex-2-enoyl-[acp] + NADH + H+ (R04955, EC 1.3.1.9). Catalysed by enoyl-[acyl-carrier protein] reductase II: fabK_FabI.
Step 9: Hexanoyl-[acp] + Malonyl-[acyl-carrier protein] => 3-Oxooctanoyl-[acp]. Hexanoyl-[acp] + Malonyl-[acyl-carrier protein] <=> 3-Oxooctanoyl-[acp] + CO2 + Acyl-carrier protein (R04957, EC 2.3.1.179). Catalysed by 3-oxoacyl-[acyl-carrier-protein] synthase II: fabF.
Step 10: 3-Oxooctanoyl-[acp] => (3R)-3-Hydroxyoctanoyl-[acyl-carrier protein]. (3R)-3-Hydroxyoctanoyl-[acyl-carrier protein] + NADP+ <=> 3-Oxooctanoyl-[acp] + NADPH + H+ (R04536, EC 1.1.1.100). Catalysed by 3-oxoacyl-[acyl-carrier protein] reductase: fabG2, LEGAS_1019, fabG1, LEGAS_1783.
Step 11: (3R)-3-Hydroxyoctanoyl-[acyl-carrier protein] => trans-Oct-2-enoyl-[acp]. (3R)-3-Hydroxyoctanoyl-[acyl-carrier protein] <=> trans-Oct-2-enoyl-[acp] + H2O (R04537, EC 4.2.1.59). Catalysed by 3-hydroxyacyl-[acyl-carrier-protein] dehydratase: fabZ2, fabZ1.
Step 12: trans-Oct-2-enoyl-[acp] => Octanoyl-[acp]. Octanoyl-[acp] + NAD+ <=> trans-Oct-2-enoyl-[acp] + NADH + H+ (R04958, EC 1.3.1.9). Catalysed by enoyl-[acyl-carrier protein] reductase II: fabK_FabI.
Step 13: Octanoyl-[acp] + Malonyl-[acyl-carrier protein] => 3-Oxodecanoyl-[acp]. Octanoyl-[acp] + Malonyl-[acyl-carrier protein] <=> 3-Oxodecanoyl-[acp] + CO2 + Acyl-carrier protein (R04960, EC 2.3.1.179). Catalysed by 3-oxoacyl-[acyl-carrier-protein] synthase II: fabF.
Step 14: 3-Oxodecanoyl-[acp] => (3R)-3-Hydroxydecanoyl-[acyl-carrier protein]. (3R)-3-Hydroxydecanoyl-[acyl-carrier protein] + NADP+ <=> 3-Oxodecanoyl-[acp] + NADPH (R04534, EC 1.1.1.100). Catalysed by 3-oxoacyl-[acyl-carrier protein] reductase: fabG2, LEGAS_1019, fabG1, LEGAS_1783.
Step 15: (3R)-3-Hydroxydecanoyl-[acyl-carrier protein] => trans-Dec-2-enoyl-[acp]. (3R)-3-Hydroxydecanoyl-[acyl-carrier protein] <=> trans-Dec-2-enoyl-[acp] + H2O (R04535, EC 4.2.1.59). Catalysed by 3-hydroxyacyl-[acyl-carrier-protein] dehydratase: fabZ2, fabZ1.
Step 16: trans-Dec-2-enoyl-[acp] => Decanoyl-[acp]. Decanoyl-[acp] + NAD+ <=> trans-Dec-2-enoyl-[acp] + NADH + H+ (R04961, EC 1.3.1.9). Catalysed by enoyl-[acyl-carrier protein] reductase II: fabK_FabI.
Step 17: Decanoyl-[acp] + Malonyl-[acyl-carrier protein] => 3-Oxododecanoyl-[acp]. Decanoyl-[acp] + Malonyl-[acyl-carrier protein] <=> 3-Oxododecanoyl-[acp] + CO2 + Acyl-carrier protein (R04963, EC 2.3.1.179). Catalysed by 3-oxoacyl-[acyl-carrier-protein] synthase II: fabF.
Step 18: 3-Oxododecanoyl-[acp] => (3R)-3-Hydroxydodecanoyl-[acyl-carrier protein]. (3R)-3-Hydroxydodecanoyl-[acyl-carrier protein] + NADP+ <=> 3-Oxododecanoyl-[acp] + NADPH + H+ (R04964, EC 1.1.1.100). Catalysed by 3-oxoacyl-[acyl-carrier protein] reductase: fabG2, LEGAS_1019, fabG1, LEGAS_1783.
Step 19: (3R)-3-Hydroxydodecanoyl-[acyl-carrier protein] => trans-Dodec-2-enoyl-[acp]. (3R)-3-Hydroxydodecanoyl-[acyl-carrier protein] <=> trans-Dodec-2-enoyl-[acp] + H2O (R04965, EC 4.2.1.59). Catalysed by 3-hydroxyacyl-[acyl-carrier-protein] dehydratase: fabZ2, fabZ1.
Step 20: trans-Dodec-2-enoyl-[acp] => Dodecanoyl-[acyl-carrier protein]. Dodecanoyl-[acyl-carrier protein] + NAD+ <=> trans-Dodec-2-enoyl-[acp] + NADH + H+ (R04724, EC 1.3.1.9). Catalysed by enoyl-[acyl-carrier protein] reductase II: fabK_FabI.
Step 21: Dodecanoyl-[acyl-carrier protein] + Malonyl-[acyl-carrier protein] => 3-Oxotetradecanoyl-[acp]. Dodecanoyl-[acyl-carrier protein] + Malonyl-[acyl-carrier protein] <=> 3-Oxotetradecanoyl-[acp] + CO2 + Acyl-carrier protein (R04726, EC 2.3.1.179). Catalysed by 3-oxoacyl-[acyl-carrier-protein] synthase II: fabF.
Step 22: 3-Oxotetradecanoyl-[acp] => (3R)-3-Hydroxytetradecanoyl-[acyl-carrier protein]. (3R)-3-Hydroxytetradecanoyl-[acyl-carrier protein] + NADP+ <=> 3-Oxotetradecanoyl-[acp] + NADPH + H+ (R04566, EC 1.1.1.100). Catalysed by 3-oxoacyl-[acyl-carrier protein] reductase: fabG2, LEGAS_1019, fabG1, LEGAS_1783.
Step 23: (3R)-3-Hydroxytetradecanoyl-[acyl-carrier protein] => trans-Tetradec-2-enoyl-[acp]. (3R)-3-Hydroxytetradecanoyl-[acyl-carrier protein] <=> trans-Tetradec-2-enoyl-[acp] + H2O (R04568, EC 4.2.1.59). Catalysed by 3-hydroxyacyl-[acyl-carrier-protein] dehydratase: fabZ2, fabZ1.
Step 24: trans-Tetradec-2-enoyl-[acp] => Tetradecanoyl-[acp]. Tetradecanoyl-[acp] + NAD+ <=> trans-Tetradec-2-enoyl-[acp] + NADH + H+ (R04966, EC 1.3.1.9). Catalysed by enoyl-[acyl-carrier protein] reductase II: fabK_FabI.
Step 25: Tetradecanoyl-[acp] + Malonyl-[acyl-carrier protein] => 3-Oxohexadecanoyl-[acp]. Tetradecanoyl-[acp] + Malonyl-[acyl-carrier protein] <=> 3-Oxohexadecanoyl-[acp] + CO2 + Acyl-carrier protein (R04968, EC 2.3.1.179). Catalysed by 3-oxoacyl-[acyl-carrier-protein] synthase II: fabF.
Step 26: 3-Oxohexadecanoyl-[acp] => (3R)-3-Hydroxypalmitoyl-[acyl-carrier protein]. (3R)-3-Hydroxypalmitoyl-[acyl-carrier protein] + NADP+ <=> 3-Oxohexadecanoyl-[acp] + NADPH + H+ (R04543, EC 1.1.1.100). Catalysed by 3-oxoacyl-[acyl-carrier protein] reductase: fabG2, LEGAS_1019, fabG1, LEGAS_1783.
Step 27: (3R)-3-Hydroxypalmitoyl-[acyl-carrier protein] => trans-Hexadec-2-enoyl-[acp]. (3R)-3-Hydroxypalmitoyl-[acyl-carrier protein] <=> trans-Hexadec-2-enoyl-[acp] + H2O (R04544, EC 4.2.1.59). Catalysed by 3-hydroxyacyl-[acyl-carrier-protein] dehydratase: fabZ2, fabZ1.
Step 28: trans-Hexadec-2-enoyl-[acp] => Hexadecanoyl-[acp]. Hexadecanoyl-[acp] + NAD+ <=> trans-Hexadec-2-enoyl-[acp] + NADH + H+ (R04969, EC 1.3.1.9). Catalysed by enoyl-[acyl-carrier protein] reductase II: fabK_FabI.

Reaction sequence 2 (genes listed for only part of it)
Step 1: Acetyl-CoA => Malonyl-CoA. ATP + Acetyl-CoA + HCO3- <=> ADP + Orthophosphate + Malonyl-CoA (R00742, EC 6.4.1.2). Catalysed by acetyl-CoA carboxylase, biotin carboxylase subunit: accC (LEGAS_1509); acetyl-CoA carboxylase carboxyl transferase subunit alpha: accA (LEGAS_1507); acetyl-CoA carboxylase carboxyl transferase subunit beta: accD (LEGAS_1508); acetyl-CoA carboxylase biotin carboxyl carrier protein: accB (LEGAS_1511).
Step 2: Malonyl-CoA => Malonyl-[acyl-carrier protein]. Malonyl-CoA + Acyl-carrier protein <=> CoA + Malonyl-[acyl-carrier protein] (R01626, EC 2.3.1.39). Catalysed by [acyl-carrier-protein] S-malonyltransferase: fabD (LEGAS_1514).
Step 3: From the substrate of step 1: Acetyl-CoA => Acetyl-[acyl-carrier protein]. Reaction R01624. No gene is listed for this step.
Step 4: Acetyl-[acyl-carrier protein] + Malonyl-[acyl-carrier protein] => Acetoacetyl-[acp]. Reaction R04355 (fabF), as in step 1 of reaction sequence 1.
- Alternative to steps 3-4: Acetyl-CoA + Malonyl-[acyl-carrier protein] => Acetoacetyl-[acp]. Acetyl-CoA + Malonyl-[acyl-carrier protein] <=> Acetoacetyl-[acp] + CoA + CO2 (R10707, EC 2.3.1.180). Catalysed by 3-oxoacyl-[acyl-carrier-protein] synthase III: fabH1 (LEGAS_1517), fabH2 (LEGAS_1653).

Further reactions
- Hexadecanoyl-[acp] => 3-Oxostearoyl-[acp]. Hexadecanoyl-[acp] + Malonyl-[acyl-carrier protein] <=> 3-Oxostearoyl-[acp] + Acyl-carrier protein + CO2 (R07762, EC 2.3.1.179). Catalysed by 3-oxoacyl-[acyl-carrier-protein] synthase II: fabF.
- 3-Oxostearoyl-[acp] => (3R)-3-Hydroxyoctadecanoyl-[acyl-carrier protein]. 3-Oxostearoyl-[acp] + NADPH + H+ <=> (3R)-3-Hydroxyoctadecanoyl-[acyl-carrier protein] + NADP+ (R07763, EC 1.1.1.100). Catalysed by 3-oxoacyl-[acyl-carrier protein] reductase: fabG2, LEGAS_1019, fabG1, LEGAS_1783.
- (3R)-3-Hydroxyoctadecanoyl-[acyl-carrier protein] => (2E)-Octadecenoyl-[acp]. (3R)-3-Hydroxyoctadecanoyl-[acyl-carrier protein] <=> (2E)-Octadecenoyl-[acp] + H2O (R07764, EC 2.3.1.-, 4.2.1.-). Catalysed by 3-hydroxyacyl-[acyl-carrier-protein] dehydratase: fabZ2, fabZ1.
- (2E)-Octadecenoyl-[acp] => Octadecanoyl-[acyl-carrier protein]. (2E)-Octadecenoyl-[acp] + NADH + H+ <=> Octadecanoyl-[acyl-carrier protein] + NAD+ (R07765, EC 1.3.1.9). Catalysed by enoyl-[acyl-carrier protein] reductase II: fabK_FabI.

This pathway is Fatty acid metabolism - Leuconostoc gasicomitatum.
KEGG pathway lgs01212
Class: Pathway map

Modules complete in this genome
- Fatty acid biosynthesis, initiation (M00082)
- Fatty acid biosynthesis, elongation (M00083)
